Exchange/demand reactions in Homo sapiens
Subsystem of blankName (saracardoso/Metabolic_Models), a genome-scale metabolic model of Homo sapiens. It holds 1497 reactions.

- H+ [extracellular] + inositol-1-phosphate [extracellular] -> H+ [cytosol] + inositol-1-phosphate [cytosol]. Transport of Myo-Inositol 1-Phosphate, Proton Symport, no gene assigned. PMID 8145081. Closed in the default model.
Boundary reactions, extracellular, closed by default: benzo[a]pyrene; naphthalene; aflatoxin B1; trichloroethene; bromobenzene; 7,12-dimethylbenz[a]anthracene; 1-nitronaphthalene; 1,1-dichloroethylene; 1,2-dibromoethane; chylomicron; SMCFA-blood-pool; heptylic acid; undecylic acid; NEFA blood pool in; VLDL; HDL; chylomicron remnant; VLDL remnant; HDL remnant; NEFA blood pool out; phospholipids extracellular pool; PNP; thiamin-P; heme; dihydroneopterin; heparan sulfate proteoglycan; keratan sulfate I, degradation product 1; hyaluronan biosynthesis, precursor 1; PA6; LPL; chitin-component; selenate; 1-organyl-2-lyso-sn-glycero-3-phosphocholine; 10-formyl-THF; 10-formyl-THF-glu(5); 10-formyl-THF-glu(6); 10-formyl-THF-glu(7); fatty acid pool; (24R)-24,25-dihydroxycalciol; 4-nitrocatechol; 4-hydroxy-tolbutamide; 4-nitrophenyl-sulfate; 5alpha-dihydrotestosterone-sulfate; pentaglutamyl-folate(THF); 6beta-hydroxytestosterone; hexaglutamyl-folate(THF); heptaglutamyl-folate(THF); type III A glycolipid; type IIIAb; N-acetylglucosamine; acetylcholine; sialyl(1,3)-sialyl(2,6)-galactosylgloboside; sialyl(2,3)-sialyl(2,6)-galactosylgloboside; VI3NeuAc-nLc6Cer; 1-alkyl-2-lysoglycerol-3-phosphocholine; alpha-pinene-oxide; (+)-alpha-pinene; bilirubin-monoglucuronoside; coumarin; deoxyadenosine; digalactosylceramidesulfate; 2,6-dimethylheptanoyl-carnitine; deoxyribose; aflatoxin B1-exo-8,9-epoxide; ebastine; hydroxylated-ebastine; estrone-glucuronide; III3Fuc-nLc6Cer; glycolipid; fucacgalfucgalacglcgalgluside heparan sulfate; IV3NeuAc,III3Fuc-nLc4Cer; IV3Neu5Ac,III4Fuc-Lc4Cer; fucfuc132galacglcgal14acglcgalgluside heparan sulfate; fucfucfucgalacglcgal14acglcgalgluside heparan sulfate; lacto-N-fucopentaosyl-III-ceramide; fucgalfucgalacglcgalgluside heparan sulfate; fucosyl-galactosylgloboside; 6-deoxy-L-galactose; gal-glcnac-gal-globoside; galfuc12gal14acglcgalgluside heparan sulfate; galfucgalacglcgal14acglcgalgluside heparan sulfate; galgalfucfucgalacglcgalacglcgal14acglcgalgluside heparan sulfate; galgalgalthcrm heparan sulfate; GD1beta; (5-L-glutamyl)-L-amino acid; GP1c; GQ1b; guanine; 4-hydroxy-17beta-estradiol; umbelliferone; 6-hydroxypaclitaxel; IDP; leukotriene A4; maltotriose; 3-mercaptolactate-cysteine-disulfide; nifedipine; hydroxy-nifedipine; hydroxide; (1R,2S)-naphthalene 1,2-oxide; perillyl alcohol; sphingosylphosphorylcholine; starch structure 1; starch structure 2; paclitaxel; thymine; tolbutamide; trehalose; 3,5,3-triiodothyronine-4-sulfate; testosterone sulfate; tyramine-O-sulfate; 12-hydroxydodecanoic acid; 14-hydroxytetradecanoic acid; 16-hydroxyhexadecanoic acid; 19-hydroxytestosterone; maltodecaose; phenylacetylglycine; itaconate; ADP-glucose; ADP-mannose; hyodeoxycholate; glycodeoxycholate; 4-nitrophenyl-phosphate; 5-L-gamma-glutamyl; G00086; spermine dialdehyde; G00040; G00079; G00082; G00083; glcnac-alpha-1,4-core 2; eumelanin; core 5; core 7; core 8; 4-hydroxyretinoic acid; albumin; Fatty Acid 9-Cis-Retinol; ceramide-1P pool; (4Z,7Z,10Z,13Z,16Z)-DPA; Ley Glycolipid; Leb Glycolipid; glycogenin G4G7; Glycogen, Structure 4 (Glycogenin-1,6-{2[1,4-Glc], [1,4-Glc]}); Glycogen, Structure 5 (Glycogenin-2[1,4-Glc]); (6Z,9Z)-octadecadienoic acid; 2-lysolecithin pool; PE-LD pool; (6Z,9Z,12Z,15Z,18Z,21Z)-THA; (9Z,12Z,15Z,18Z,21Z)-TPA; (6Z,9Z,12Z,15Z,18Z)-TPA.
Boundary reactions, extracellular, closed by default: (9Z,12Z,15Z,18Z)-TTA; cholesterol-ester pool; cholest-5-ene-3beta,7alpha,24(S)-triol; dTMP; dTTP; isomaltose; 3-keto-beta-D-galactose; lactose-6-phosphate; gamma-glutamyl-beta-cyanoalanine; gamma-glutamyl-3-aminopropiononitrile; GM2; prostaglandin H2; prostaglandin I2; dTDP; L-3-cyanoalanine; antichymotrypsin; antitrypsin; apoA1; fibrinogen; haptoglobin; plasminogen; prothrombin; prostaglandin B1; prostaglandin C1; prostaglandin C2; malonyl-CoA; eicosanoyl-CoA; CoA; 3-oxodocosanoyl-CoA; spermine monoaldehyde; spermidine monoaldehyde 2; spermidine dialdehyde; spermidine monoaldehyde 1; maltopentaose; beta-casomorphin; beta-casomorphin (1-6); neocasomorphin; neocasomorphin (1-5); apelin-13; apelin-(1-12); maltoheptaose; maltononaose; kinetensin; kinetensin 1-7; kinetensin 1-8; neuromedin N; neuromedin N(1-4); kinetensin 1-3; kinetensin 4-8; N-acetyl-seryl-aspartyl-lysyl-proline; N-acetyl-seryl-aspartate; lysyl-proline; hypochlorite; UDP-galactose; D-galactosyl-N-acylsphingosine; alpha-CEHC-glucuronide; 3-carboxy-alpha-chromanol; Malonyl Carnitine; Succinyl Carnitine; Lauroyl Carnitine; Tetradecadienoyl Carnitine; Beta-Glucans; Beta Glucan-Glycocholate Complex; Beta Glucan-Taurocholic Acid Complex; Beta Glucan-Taurodeoxycholic Acid Complex; Gums; Guar Gum-Deoxyxholic Acid Complex; Guar Gum-Glycocholate Complex; Guar Gum-Taurocholic Acid Complex; Leucyl-Glycine; Pectin; Pectin-Deoxycholic Acid Complex; Pectin-Glycocholate Complex; Pectin-Taurocholic Acid Complex; Psyllium; Psillium-Glycocholic Acid Complex; Psyllium-Taurocholic Acid Complex; Psyllium-Taurodeoxycholic Acid Complex; S-Sulfo-L-Cysteine; cysteamine; dephospho-CoA; hypotaurine; phosphopantetheine; pantetheine; AICAR; N-carbamoyl-L-aspartate; 3-ureidopropionate; dCMP; xanthosine-5-phosphate; palmitoleoyl-carnitine; 3-Methyl-Thio-Propionate; 2-oxoadipate; 3-ureidoisobutyrate; Acetyl-L-Lysine; Acetyl-Threonine; 2-Hydroxyadipic Acid; biliverdin; N-acetylmethionine; lipoxin B4; N-acetyl-L-alanine; N-acetyl-L-asparagine; 5,12,20-TriHETE; N-formimino-L-glutamate; 20-COOH-LTB4; 20-OH-LTB4; inositol-1-phosphate; N-acetyl-L-aspartate; N-(omega)-hydroxyarginine; saccharopine; Cia-5,8, Tetradecadienoic Acid; threonate; 1-Vaccenoyl-Cholesterol, Cholesterol-Ester (18:1, Delta 11); 1-Linoleoyl-Cholesterol, Cholesterol-Ester (18:2, Delta 9, 12); 1-Gamma-Linolenoyl-Cholesterol, Cholesterol-Ester (18:3, Delta 6, 9, 12); Cholesteryl Arachidonate, Cholesterol-Ester (20:4, Delta 5,8,11,14); 1-Timnodnoyl-Cholesterol, Cholesterol-Ester (20:5, Delta 5,8,11,14,17); Cholesteryl Docosahexanoate, Cholesterol-Ester (22:6, Delta 4,7,10,13,16,19); Acetyl Isoleucine (Chemspider Id: 9964364); N-Acetylleucine; Acetylhomoserine; Phenylacetylglycine_phacgly; N-acetyl-L-glutamate; Glycerol 2-Phosphate; OAA; Phenyllactate; (9E)-tetradecenoic acid; P-Cresol; P-Cresol Sulfate; Alanyl-Arginyl-Cysteine; Alanyl-Arginyl-Glycine; Alanyl-Asparaginyl-Leucine; Alanyl-Glycyl-Lysine; Alanyl-Histidyl-Alanine; Alanyl-Lysine-Threonine; Arginyl-Alanyl-Alanine; Arginyl-Alanine-Phenylalanine; Arginyl-Alanyl-Threonine; Arginyl-Arginine; Arginyl-Arginyl-Lysine; Arginyl-Arginyl-Metheonine; Arginyl-Cystinyl-Glycine; Arginyl-Cystinyl-Serine; Arginyl-Glutamyl-Glutamate; Arginyl-Glutamyl-Proline; Arginyl-Glycyl-Glycine; Arginyl-Histidyl-Threonine; Arginyl-Leucyl-Phenylalanine; Arginyl-Lysyl-Aspartate; Arginyl-Phenylalanine-Arginine; Arginyl-Prolyl-Methionine.
Boundary reactions, extracellular, closed by default: Arginyl-Prolyl-Threonine; Arginyl-Seryl-Serine; Argtyrval; Arginyl-Valyl-Cysteine; Arginyl-Valyl-Tryptophan; Asparaginyl-Asparaginyl-Arginine; Asparaginyl-Cysteinyl-Cysteine; Asparaginyl-Methionyl-Proline; Asparaginyl-Phenylalanyl-Aspartate; Asparaginyl-Phenylalanyl-Cysteine; Asparaginyl-Tyrosyl-Glycine; Asparaginyl-Tyrosyl-Phenylalanine; Asparaginyl-Tyrosyl-Threonine; Asparaginyl-Alanyl-Arginine; Aspartyl-Asparaginyl-Glutamate; Aspartyl-Glutamate; Aspartyl-Glutamyl-Proline; Aspartyl-Glutamyl-Tryptophan; Aspartyl-Histidyl-Cysteine; Aspartyl-Histidyl-Proline; Aspartyl-Lysyl-Glutamate; Aspartyl-Lysyl-Histidine; Aspartyl-Methionyl-Aspartate; Aspartyl-Prolyl-Lysine; Aspartyl-Valyl-Asparagine; Cystyl-Asparaginyl-Methionine; Cystyl-Aspartyl-Phenylalanine; Cystyl-Cysteine; Cystyl-Glutaminyl-Methionine; Cystyl-Glutamyl-Histidine; Cystyl-Glutamyl-Tryptophan; Cystyl-Leucyl-Threonine; Cystyl-Seryl-Methionine; Cystyl-Tyrosyl-Asparagine; Glutaminyl-Asparaginyl-Glutamine; Glutaminyl-Histidyl-Histidine; Glutaminyl-Histidyl-Lysine; Glutaminyl-Lysyl-Lysine; Glutaminyl-Lysyl-Tryptophan; Glutaminyl-Prolyl-Glutamate; Glutaminyl-Tryptophanyl-Glutamate; Glutaminyl-Tyrosyl-Leucine; Glutaminyl-Arginyl-Leucine; Glutaminyl-Asparaginyl-Leucine; Glutamyl-Glutamate; Glutamyl-Isoleucyl-Lysine; Glutamyl-Leucine; Glutamyl-Methionine; Glutamyl-Methioninyl-Histidine; Glutamyl-Threonine; Glutamyl-Threonyl-Lysine; Glutamyl-Tryptophanyl-Alanine; Glycyl-Histidyl-Asparagine; Glycyl-Histidyl-Lysine; Glycyl-Lysyl-Cysteine; Glycyl-Lysyl-Phenylalanine; Glycyl-Tyrosyl-Lysine; Glycyl-Valyl-Histidine; Histidyl-Arginyl-Cysteine; Histidyl-Arginyl-Serine; Histidyl-Aspartate; Histidyl-Cystyl-Cysteine; Histidyl-Glutaminyl-Alanine; Histidyl-Glutamate; Histidyl-Glutamyl-Glutamine; Histidyl-Lysyl-Lysine; Histidyl-Histidyl-Lysine; Histidyl-Lysyl-Alanine; Histidyl-Lysyl-Glutamate; Histidyl-Lysyl-Isoleucine; Histidyl-Lysyl-Threonine; Histidyl-Lysyl-Valine; Histidyl-Methionine; Histidyl-Methionyl-Glutamine; Histidyl-Phenylalanyl-Arginine; Histidyl-Prolyl-Lysine; Histidyl-Tryptophanyl-Histidine; Isoleucyl-Arginyl-Isoleucine; Isoleucyl-Asparaginyl-Histidine; Isolecyl-Aspartate; Isolecyl-Glutaminyl-Glutamate; Isolecyl-Glycyl-Arginine; Isolecyl-Prolyl-Lysine; Isolecyl-Seryl-Arginine; Isolecyl-Tryptophanyl-Tyrosine; Leucyl-Alanyl-Arginine; Leucyl-Asparaginyl-Aspartate; Leucyl-Aspartyl-Lysine; Leucyl-Leucyl-Tryptophan; Leucyl-Proline; Leucyl-Prolyl-Arginine; Leucyl-Seryl-Tryptophan; Leucyl-Tryptophan; Leucyl-Tryptophanyl-Arginine; Leucyl-Tyrosyl-Tyrosine; Leucyl-Valine; Lysyl-Arginyl-Leucine; Lysyl-Cysteinyl-Histidine; Lysyl-Glutaminyl-Phenylalanine; Lysyl-Glutamyl-Glutamate; Lysyl-Lysyl-Lysine; Lysyl-Phenylalanyl-Isoleucine; Lysyl-Tryptophanyl-Arginine; Lysyl-Tyrosyl-Isoleucine; Lysyl-Valyl-Phenylalanine; Lysyl-Valyl-Tryptophan; Methionyl-Arginyl-Leucine; Methionyl-Asparaginyl-Tyrosine; Methionyl-Glutaminyl-Tyrosine; Methionyl-Glycyl-Arginine; Methionyl-Histidyl-Lysine; Methionyl-Methionyl-Isoleucine; Methionyl-Phenylalanyl-Arginine; Methionyl-Tryptophanyl-Phenylalanine; Phenylalanyl-Asparaginyl-Methionine; Phenylalanyl-Aspartate; Phenylalanyl-Glutaminyl-Phenylalanine; Phenylalanyl-Leucine; Phenylalanyl-Leucyl-Aspartate; Phenylalanyl-Leucyl-Histidine; Phenylalanyl-Lysyl-Alanine; Phenylalanyl-Lysyl-Proline; Phenylalanyl-Phenylalanine; Phenylalanyl-Phenylalaninyl-Asparagine; Phenylalanyl-Phenylalaninyl-Threonine; Phenylalanyl-Prolyl-Arginine; Phenylalanyl-Seryl-Tryptophan; Phenylalanyl-Threonyl-Lysine; Phenylalanyl-Tryptophanyl-Leucine; Phenylalanyl-Tyrosine; Phenylalanyl-Tyrosinyl-Glutamine; Phenylalanyl-Tyrosinyl-Lysine; Prolyl-Arginyl-Aspartate; Prolyl-Arginyl-Cysteine; Prolyl-Asparaginyl-Cysteine; Prolyl-Cysteine; Prolyl-Glutaminyl-Proline; Prolyl-Glutamatsyl-Lysine; Prolyl-Histidine; Prolyl-Leucyl-Arginine; Prolyl-Lysyl-Proline; Prolyl-Phenylalanine; Prolyl-Prolyl-Arginine; Prolyl-Prolyl-Proline; Prolyl-Tryptophanyl-Lysine; Prolyl-Tryptophanyl-Threonine; Prolyl-Valyl-Glutamine; Seryl-Arginyl-Alanine; Seryl-Arginyl-Tryptophan; Seryl-Cysteinyl-Arginine.
Boundary reactions, extracellular, closed by default: Seryl-Glycyl-Glutamate; Seryl-Lysyl-Histidine; Seryl-Phenylalanyl-Lysine; Seryl-Tryptophanyl-Histidine; Threonyl-Arginyl-Tyrosine; Threonyl-Asparaginyl-Tyrosine; Threonyl-Glutaminyl-Glutamate; Threonyl-Glutaminyl-Tyrosine; Threonyl-Histidinyl-Histidine; Threonyl-Isoleucyl-Arginine; Threonyl-Methionyl-Arginine; Threonyl-Phenylalanyl-Arginine; Threonyl-Seryl-Arginine; Threonyl-Threonyl-Arginine; Threonyl-Tyrosyl-Methionine; Tryptophanyl-Alanyl-Proline; Tryptophanyl-Arginyl-Alanine; Tryptophanyl-Aspartyl-Aspartate; Tryptophanyl-Glutaminyl-Glutamine; Tryptophanyl-Glutamyl-Glycine; Tryptophanyl-Glutamyl-Leucine; Tryptophanyl-Glutamyl-Proline; Tryptophanyl-Glutamyl-Tyrosine; Tryptophanyl-Glycyl-Leucine; Tryptophanyl-Glycyl-Phenylalanine; Tryptophanyl-Glycyl-Valine; Tryptophanyl-Histidyl-Methionine; Tryptophanyl-Isoleucyl-Lysine; Tryptophanyl-Isoleucyl-Tryptophan; Tryptophanyl-Leucyl-Valine; Tryptophanyl-Lysine; Tryptophanyl-Methionyl-Arginine; Tryptophanyl-Methionyl-Valine; Tryptophanyl-Phenylalanine; Tryptophanyl-Prolyl-Glycine; Tryptophanyl-Prolyl-Leucine; Tryptophanyl-Prolyl-Valine; Tryptophanyl-Seryl-Tyrosine; Tryptophanyl-Threonyl-Glutamate; Tryptophanyl-Threonyl-Isoleucine; Tryptophanyl-Threonyl-Tyrosine; Tryptophanyl-Tyrosyl-Glutamine; Tryptophanyl-Tyrosyl-Tyrosine; Tryptophanyl-Valyl-Aspartate; Tyrosyl-Alanine; Tyrosyl-Alaninyl-Phenylalanine; Tyrosyl-Arginyl-Glutamate; Tyrosyl-Arginyl-Serine; Tyrosyl-Aspartyl-Arginine; Tyrosyl-Cysteinyl-Glycine; Tyrosyl-Cysteinyl-Threonine; Tyrosyl-Glutamate; Tyrosyl-Leucyl-Arginine; Tyrosyl-Phenylalanyl-Tyrosine; Tyrosyl-Threonine; Tyrosyl-Tryptophanyl-Phenylalanine; Tyrosyl-Tyrosine; Tyrosyl-Valyl-Methionine; Valyl-Arginyl-Glycine; Valyl-Histidyl-Asparagine; Valyl-Leucyl-Phenylalanine; Valyl-Lysyl-Tyrosine; Valyl-Phenylalanyl-Arginine; Valyl-Prolyl-Tryptophan; Valyl-Seryl-Arginine; Valyl-Tryptophanyl-Phenylalanine; Valyl-Tryptophanyl-Valine; Valyl-Valine; Tryptophanyl-Glycyl-Aspartate; Hexanoate (N-C6:0); core 4; glcnac-alpha-1,4-core 1; de-Fuc form of PA6 (wo peptide linkage); cis-aconitate; O-methylhippurate; 5beta-cholestane-3alpha,7alpha,26-triol; 7alpha-hydroxycholest-4-en-3-one; 7alpha,12alpha-dihydroxycholest-4-en-3-one; Glycylleucine; Glycyl-Phenylalanine; D-glucarate; maltohexaose; 3-methylcrotonoylglycine; N-Acetyl-Tyrosine; Vanil-Lactate; N-Acetylvanilalanine; 2-Hydroxy-3-Methyl-Valerate; 2-Methyl-3-Hydroxy-Butyrate; 3-Methyl-Glutaconate; 3-Methyl-Glutarate; Propionyl-Glycine; Mevalonate-Lactone; Tiglyl Glycine; Glutaconate; 3-Hydroxyisovaleric Acid; 5-Hydroxyhexanoic Acid; 7-Hydroxy-Octanoate; Ethylmalonic Acid; Hexanoyl-Glycine; Methyl-Succinate; Suberyl-Glycine; 7Z,10Z-Hexadecadienoic Acid; (Z,Z,Z)-7,10,13-Hexadecatrienoic Acid; Trans-Delta-2-Heptadecanoic Acid; Trans,Cis,Cis-2,11,14-Eicosatrienoic Acid; 5,8,11,14,17-Eicosapentenoic Acid; succinate semialdehyde; 16alpha-hydroxydehydroepiandrosterone; 2-hydroxyestradiol-17beta; 2-methoxyestrone; cholesterol-ester-palm; 15-deoxy-prostaglandin J2; tryptamine; N-methylsalsolinol; S-adenosylmethioninamine; apoB100; apoC1; apoC2; apoC3; 4-S-Glutathionyl-5,6-Dihydroxyindoline; 5-S-Cysteinyldopamine; 6,7-dihydroxy-1,2,3,4-tetrahydroisoquinoline; 1,2-dehydrosalsolinol; 5-S-Cysteinylglycine Dopa; 5-S-cysteinyldopa; Galactosyl Glucosyl Ceramide; GA1; GM1b; GD1b; GT1b; 3-Dehydrochenodeoxychollyc acid; 7oxo-3alpha-hydroxy-5beta-cholan-24-oic acid; 3-Dehydrocholic acid; 3oxo-7alpha,12alpha-Dihydroxy-5beta-cholan-24-oic acid; 3-dehydro-Deoxycholate; 3-dehydro-Lithocholate; Cholic acid-24glucuronide, CA-24G; Cholic acid 3-sulfate; Chenodeoxycholic acid-24glucuronide, CDCA-24G; Chenodeoxycholic acid-3glucuronide, CDCA-3G; Deoxycholic acid-24glucuronide, CDA-24G; Deoxycholic acid-3glucuronide, CDA-3G; Deoxycholic acid 3-sulfate; Glycocholic acid 3-sulfate; Glycochenodeoxycholic acid 3-sulfate; Glycodeoxycholic acid 3-sulfate; Glycoursodeoxycholic acid 3-sulfate; Hyocholic acid-24glucuronide, HCA-24G; Hyocholic acid-6glucuronide, HCA-6G; Hyodeoxycholic acid-24glucuronide, HDCA-24G; Hyodeoxycholic acid-6glucuronide, HDCA-6G; Hyocholic acid; gamma-Muricholate.
Boundary reactions, extracellular, closed by default: Lithocholic acid-24glucuronide, CDCA-24G; Lithocholic acid-3glucuronide, CDCA-3G; Lithocholic acid 3-sulfate; Taurocholic acid 3-sulfate; Taurochenodeoxycholic acid 3-sulfate; Taurodeoxycholic acid 3-sulfate; Taurohyocholic acid; N-(3alpha,6alpha,7alpha-Trihydroxy-5beta-cholan-24-oyl)taurine; Tauroursodeoxycholic acid 3-sulfate; 12-HT or M-VI, 12-hydroxy tacrolimus; 13,31-O-Didesmethyl-tacrolimus; 13-O-desmethyl tacrolimus, 13-DMT or M-I; 1,4-Dihydroxy-midazolam; 13,15-O-didesmethyl tacrolimus; 15,31-O-Didesmethyl-tacrolimus; 15-DMT or M-III, 15-O-desmethyl tacrolimus; 1-hydroxy S-ibuprofen; 1-hydroxy S-ibuprofen-glucuronide; 1'-OH-midazolam-glucuronide; 1'-OH-midazolam; 2-hydroxy-atorvastatin-acid / ortho-hydroxy-atorvastatin acid; 2-hydroxy-atorvastatin-acyl-glucuronide; 2-hydroxy-atorvastatin-lactone / ortho-hydroxy-atorvastatin lactone; 2-hydroxy-atorvastatin-lactone-glucuronide; 2-hydroxy-R-ibuprofen; 2-hydroxy-S-ibuprofen; 2-hydroxy S-ibuprofen-glucuronide; 31-DMT or M-II, 31-O-desmethyl tacrolimus; 3'-alpha,5'beta-dihydroxy-pravastatin / 3'-alpha5'beta6'beta-trihydroxy pravastatin; 3',5'-dihydrodiol-simvastatin-lactone form; 3-hydroxy R-ibuprofen; 3-hydroxy S-ibuprofen; 3-hydroxy S-ibuprofen-glucuronide; 3''-hydroxy-lovastatin acid form; 3'-hydroxy-simvastatin-acid form; 3-alpha-iso-pravastatin; 3-hydroxy-acetaminophen; 4-beta-OH-gliclazide; 4-hydroxy-atorvastatin-acid / para-hydroxy-atorvastatin acid; 4-hydroxy-atorvastatin-lactone / para-hydroxy-atorvastatin lactone; 4-OH-midazolam-glucuronide; 4-OH-midazolam; 3-keto-5,6,-dihydroxy-pravastatin; 5,6-epoxy-3-alpha-iso-pravastatin; 5-hydroxy-fluvastatin-glucuronide; 6-alpha-OH-gliclazide; 6-beta-OH-gliclazide-glucuronide; 6'-beta-carboxy-simvastatin-acid form; 6-epipravastatin; 6'-beta-hydroxy-lovastatin lactone form; 6'-beta-hydroxy-methyl-simvastatin-acid form; 6'-beta-hydroxy simvastatin acid; 6'-exomethylene-lovastatin-acid form; 6'-exomethylene-lovastatin lactone form; 6-hydroxy-fluvastatin; 6-hydroxy-fluvastatin-glucuronide; 7-alpha-OH-gliclazide; 7-beta-OH-gliclazide; 7-beta-OH-gliclazide-glucuronide; 7-hydroxy-3-alpha-iso-pravastatin; acetaminophen/paracetamol; Acetaminophen glucuronide; acetaminophen-glutathione-conjugate; AM19 (cyclosporine); AM1A4N (cyclosporine); AM1Ac (cyclosporine); AM1A (cyclosporine); AM1AL (cyclosporine); AM1c4N9 (cyclosporine); AM1c9 (cyclosporine); AM1c (cyclosporine); AM1c-glucuronide (cyclosporine); AM1 (cyclosporine); AM4N9 (cyclosporine); AM4N (cyclosporine); AM9 (cyclosporine); atorvastatin-acid; atorvastatin-lactone; R-carboxy ibuprofen; S-carboxy ibuprofen; S-carboxy ibuprofen glucuronide; carboxy-gliclazide; cerivastatin; cerivastatin-M1; cerivastatin-M23; cerivastatin-M24; cyclosporine; cyclosporine-sulphate; cysteine-conjugate-acetaminophen; deoxy-fluvastatin-dinor; N-desisopropyl-fluvastatin; dehydro-gliclazide; 31-O-Desmethyl,19-Hydroxy,37, 39-Epoxy-tacrolimus; des-isopropyl-dihydro-fluvastatin-tetranor; des-isopropyl-dihydro-fluvastatin-tetranor-glucuronide; glucuronide-conjugate of 3-methoxy-acetaminophen; glucuronide-thiomethyl-acetaminophen conjugate; ibuprofen-S; ibuprofen acyl glucuronide; 3'-hydroxy-iso-delta-4',5'-hydroxy acid form of lovastatin; Losartan-E3174/ losartan-M6; Losartan; Losartan-N1-glucuronide; Losartan-M1; Losartan-M2; Losartan-M4 (glucuronide derivative); Losartan-M5; Losartan-N2-glucuronide / Losartan-M7; lovastatin lactone form; Midazolam; Midazolam-glucuronide; acetaminophen-mercapturate-conjugate/N-acetyl-cysteine-acetaminophen; Methyl-hydroxy-gliclazide; N-desmethyl-rosuvastatin; acid metabolite of nifedipine; lactone form of nifedipine; Nitropyridine metabolite of nifedipine; hydroxy metabolite of nifedipine; oxypurinol-1-riboside; oxypurinol-7-riboside; des-isoproylpropionic-acid-fluvastatin; pitavastatin; pitavastatin-lactone; pitavastatin-M3; pravastatin glucuronide; rosuvastatin; rosuvastatin-5S-lactone; sulphate-conjugate-3-methoxy-acetaminophen; simvastatin lactone form; simvastatin dihydroxy acid form; sulphate-conjugate of thiomethyl-acetaminophen; sulphate-conjugate-acetaminophen; Tacrolimus; threo-isomer of fluvastain; trans-lactone-fluvastatin; Torasemide; Torasemide-M1; Torasemide-M3; Torasemide-M5; triol metabolite of pravastatin; thiomethyl-sulphoxide-acetaminophen-glucuronide; thiomethyl-sulphoxide-acetaminophen-sulphate; 1-alpha,25-dihydroxyvitamin D2; 1,2-diacylglycerol-chylomicron pool; fatty acid-chylomicron pool; 1-acylglycerol-chylomicron pool; 1,2-diacylglycerol-VLDL pool; fatty acid-VLDL pool; 1-acylglycerol-VLDL pool; fatty acid-uptake pool; (13Z)-octadecenoic acid.
Boundary reactions, extracellular, closed by default: (7Z)-octadecenoic acid; (7Z)-tetradecenoic acid; 10,13,16,19-docosatetraenoic acid; 7-palmitoleic acid; 8,11-eicosadienoic acid; 9-heptadecylenic acid; bile-PC pool; carbonate; 20-hydroxy-arachidonate; xenobiotics; N-formyl-L-glutamate; dehydrocholic acid; omega-muricholic acid; taurohyocholic acid; glycohyocholic acid; glycohyodeoxycholic acid; glycodehydrocholic acid; hyocholic acid; tauro-omega-muricholic acid; taurodehydrocholic acid; tauro-hyodeoxycholic acid.
Boundary reactions, extracellular, both ways: 4-(n-nitrosomethylamino)-1-(3-pyridyl)-1-butanone; TAG-extraction; propanoate; butyrate; valeric acid; hexanoic acid; octanoic acid; nonanoic acid; decanoic acid; glucose; linoleate; linolenate; phytanic acid; histidine; isoleucine; leucine; lysine; methionine; phenylalanine; threonine; tryptophan; valine; H2O; O2; LDL; LDL remnant; CO2; alanine; asparagine; glutamine; tyrosine; cysteine; arginine; glycine; proline; serine; aspartate; glutamate; Pi; NH3; sulfate; urate; Fe2+; HCO3-; H+; choline; ethanolamine; glycerol; acetate; ornithine; sulfite; methylimidazoleacetic acid; 4-aminobutyrate; dopamine; noradrenaline; 5-hydroxy-L-tryptophan; adrenaline; Fe3+; D-aspartate; D-alanine; ethanol; 5-formyl-THF; lactose; H2S; 1-methylnicotinamide; thiamin-PPP; biotin; biocytin; keratan sulfate I; keratan sulfate II (core 2-linked); keratan sulfate II (core 4-linked); chondroitin sulfate A (GalNAc4S-GlcA) proteoglycan; chondroitin sulfate B - dermatan sulfate (IdoA2S-GalNAc4S) proteoglycan; chondroitin sulfate C (GalNAc6S-GlcA) proteoglycan; chondroitin sulfate D (GlcNAc6S-GlcA2S) proteoglycan; chondroitin sulfate E (GalNAc4,6diS-GlcA) proteoglycan; hyaluronate; de-Fuc form of PA6; n2m2nmasn; sialyl-Tn antigen; disialyl-T antigen; estradiol-17beta 3-glucuronide; sarcosine; acetoacetate; pyruvate; (R)-3-hydroxybutanoate; L-lactate; D-lactate; mannose; xylitol; fructose; galactose; ADP-ribose; nicotinate; riboflavin; pyridoxine; pantothenate; folate; retinol; iodide; nitrite; chloride; alpha-tocopherol; alpha-tocotrienol; gamma-tocopherol; gamma-tocotrienol; ITP; dITP; ascorbate; thiamin; hydrogen-cyanide; homoserine; leukotriene F4; oxalate; lipoic acid; glucosamine; 2-acetyl-1-alkyl-sn-glycero-3-phosphocholine; citrulline; D-xylose; glycophosphatidylinositol-(GPI)-anchored-protein-precursor; 13-cis-retinoyl-glucuronide; 24R,25-dihyoxyvitamin D2; 25-hydroxyvitamin D2; calcidiol; 2-hydroxybutyrate; 2-methylcitrate; 3,4-dihydroxyphenylethyleneglycol; L-dopa; cGMP; L-3-amino-isobutanoate; D-3-amino-isobutanoate; 4-hydroxy-debrisoquine; 4-hydroxyphenylacetate; isocaproic-aldehyde; 4-pyridoxate; 5-alpha-dihydrotestosterone; 5alpha-dihydrotestosterone-glucuronide; pentaglutamyl-folate(DHF); 5-hydroxy-omeprazole; 5-methyl-THF; hexaglutamyl-folate(DHF); heptaglutamyl-folate(DHF); L-arabitol; acetaldehyde; acetone; 3,8-LD1; disialylgalactosylgloboside; adenine; adenosine; ADP.
Boundary reactions, extracellular, both ways: ADP-ribose-2-phosphate; etiocholan-3alpha-ol-17-one 3-glucuronide; AKG; beta-alanine; aldosterone; AMP; androsterone; androsterone-glucuronide; antipyrine; 20alpha-hydroxy-4-pregnen-3-one; aquacob(III)alamin; L-arabinose; bilirubin-bisglucuronoside; bilirubin; cAMP; beta-carotene; (-)-trans-carveol; cys-gly; cholate; glycocholate; taurocholate; glycochenodeoxycholate; taurochenodeoxycholate; cholesterol; citrate; CMP; CO; creatine; cytosine; L-carnitine; cortisol; corticosterone; cytidine; deoxycytidine; debrisoquin; deoxyguanosine; dehydroascorbic acid; dehydroepiandrosterone sulfate; dihydrofolate; deoxyinosine; edaravone; dopamine-3-O-sulfate; deoxyuridine; estradiol-17beta; 16-glucuronide-estriol; estrone 3-sulfate; formate; fucfucfucgalacglc13galacglcgal14acglcgalgluside heparan sulfate; globoside; GD1c; GDP; betaine; glycerate; GMP; GP1calpha; GQ1balpha; guanosine; GT1a; GSSG; GSH; GTP; H2O2; hypoxanthine; IMP; inositol; inosine; cystine; leukotriene B4; leukotriene C4; LTD4; leukotriene E4; limonene; maltose; methanol; L-metanephrine; methylglyoxal; NAD+; NADP+; nicotinamide; NO; norepinephrine sulfate; O2-; 9-O-acetylated-GD3; 9-O-acetylated-GT3; omeprazole; [protein]-L-lysine; phenylacetylglutamine; progesterone; prostaglandin D2; prostaglandin E1; prostaglandin E2; prostaglandin F2alpha; pyridoxamine; pyridoxal; ribitol; retinoate; retinoyl-glucuronide; ribose; (S)-3-sulfolactate; sphinganine-1-phosphate; sphingosine-1-phosphate; serotonin; succinate; sucrose; D-tagatose; taurine; thiocyanate; THF; thymidine; thyroxine; triiodothyronine; testosterone; testosterone glucuronide; thiosulfate; thromboxane A2; UDP; UMP; uracil; urea; uridine; UTP; vitamin D2; vitamin D3; galactosylglycerol; XTP; estriol; etiocholanolone; D-ornithine; D-arginine; D-ribulose; creatinine; glucose-1,6-bisphosphate; L-iduronic acid; agmatine; D-glucitol; G00022; G00032; N-acetyl-D-mannosamine; orotate; pyridoxal-phosphate; xanthurenate; homovanillate; V3(NeuAc)2-Gb5Cer; n5m2masn; coproporphyrin I; coproporphyrin III; gpi_sig; dgpi_prot heparan sulfate; dem2emgacpail_prot heparan sulfate; 3-deoxy-D-glycero-D-galacto-2-nonulosonic acid.
Boundary reactions, extracellular, both ways: mem2emgacpail_prot heparan sulfate; m3gacpail_prot heparan sulfate; spermine; dolichol; glycogen; adrenic acid; eicosanoate; arachidonate; ATP; DPA; DHA; 1,2-diacylglycerol-LD-TAG pool; dihomo-gamma-linolenate; omega-3-arachidonic acid; elaidate; (S)-Glycerate; palmitate; palmitolate; cerotic acid; histamine; margaric acid; lignocerate; gamma-linolenate; 1-acylglycerol-3P pool; nervonic acid; stearate; oleate; PC-LD pool; PG-CL pool; Phytanate; PS-LD pool; pentadecylic acid; retinyl-ester; stearidonic acid; TAG-VLDL pool; EPA; myristic acid; cis-vaccenic acid; cholest-5-ene-3beta,7alpha,25-triol; cholest-5-ene-3beta,7alpha,27-triol; 4-aminobutanal; 6-[(1S,2R)-1,2-dihydroxy-3-triphosphooxypropyl]-7,8-dihydropterin; CTP; dGMP; dGTP; glycerone; DHAP; FAD; formaldehyde; glucose-1-phosphate; 3-ketolactose; uroporphyrinogen I; coproporphyrinogen I; GM1; PRPP; UDP-glucose; CDP; MAM00186s; chitobiose; Chenodeoxycholate; taurolithocholate; glycolithocholate; tauroursodeoxycholate; glycoursodeoxycholate; sulfochenodeoxycholate; lithocholate; ursodeoxycholate; sulfoglycolithocholate; sulfotaurolithocholate; reverse triiodthyronine; prostaglandin A1; prostaglandin A2; prostaglandin B2; prostaglandin E3; prostaglandin F1alpha; prostaglandin G2; hypothiocyanite; Cyanosulfurous Acid Anion; Cyanate; 2,3-cyclic-UMP; 3-UMP; nitryl-chloride; gamma-CEHC-glucuronide; gamma-carboxyethyl-hydroxychroman; ceramide pool; alloxan; hepoxilin A3; 3-Hydroxy Butyryl Carnitine; 3-Hydroxydodecanoylcarnitine; 3-Hydroxydecanoylcarnitine; 3-Hydroxyhexadecenoylcarnitine; 3-Hydroxyhexadecanoylcarnitine; 3-Hydroxy-Isovaleryl Carnitine; 3-Hydroxyoctadecadienoylcarnitine; 3-Hydroxyoctadecanoyl Carnitine; 3-Hydroxy-Tetradecanoyl Carnitine; 3-Hydroxy Tetradecenoyl-7-Carnitine; 3-Hydroxy Trans7,10-Hexadecadienoyl Carnitine; 3-Hydroxy Trans5,8Tetradecadienoyl Carnitine; Decanoyl Carnitine; Sebacoyl Carnitine; Dodecanedioyl Carnitine; Hexadecanedioic Acid Mono-L-Carnitine Ester; O-butanoylcarnitine; Tiglyl Carnitine; Glutaryl Carnitine; Hexanoyl Carnitine; Adipoyl Carnitine; L-octanoylcarnitine; Suberyl Carnitine; cis-erucic acid; behenic acid; Docosanedioicacid; Isovaleryl Carnitine; trans-4-hydroxy-L-proline; D-alanyl-D-alanine; carnosine; 3alpha,12alpha-dihydroxy-5beta-cholanate; Glycyl-Glycine; Glycylsarcosine; Leucylleucine; taurodeoxycholate; FMN; ubiquinone; ubiquinol; 4-hydroxyphenylpyruvate; 3-methyl-2-oxobutyrate; 2-oxo-3-methylvalerate; 4-methyl-2-oxopentanoate; 5-methylthioadenosine; 5-oxoproline; SAH; anthranilate; 2-phospho-D-glycerate; 5-hydroxyindoleacetate; phosphocholine; L-cystathionine; dimethylglycine; ethanolamine-phosphate; sn-glycerol-3-PC; glyceraldehyde; guanidinoacetate; homocysteine; isocitrate; 4-hydroxy-2-quinolinecarboxylic acid; L-2-aminoadipate; kynurenine; PEP; quinolinate; xanthosine.
Boundary reactions, extracellular, both ways: 3-phospho-D-glycerate; 3-hydroxyanthranilate; UDP-glucuronate; 3-hydroxy-L-kynurenine; nicotinate ribonucleotide; orotidine-5-phosphate; sn-glycerol-3-phosphate; argininosuccinate; O-acetylcarnitine; O-propanoylcarnitine; (6Z,9Z)-octadecadienoylcarnitine; octadecenoylcarnitine(5); stearoylcarnitine; L-palmitoylcarnitine; 8,9-EET; 12(S)-HPETE; 15(S)-HPETE; 15-Keto-Prostaglandin F2A; 21-hydroxypregnenolone; 4-hydroxyphenyllactate; 3-hydroxyisobutyrate; hydracrylate; 3-(3-Hydroxy-Phenyl)Propionate Hydroxy Derivative Glucuronide; 3-Methylhistidine; 4-acetamidobutanoate; gamma-butyrobetaine; dihydrothymine; 5,6-Dihydrouracil; 5(S)-HPETE; provitamin D3; Acetyl-Glycine; N-acetylornithine; Adipic Acid; SAM; 19-Hydroxyandrost-4-Ene-3,17-Dione; (S)-2-aminobutanoate; 13(S)-HPODE; 5(S)-HETE; prostaglandin J2; lipoxin A4; anandamide; 5,6-EET; 11,12-EET; 14,15-EET; 9(10)-EpOME; 12(13)-EpOME; 6-oxo-prostaglandin F1alpha; beta-hydroxy-beta-methylbutyrate; 3-O-methyldopa; 6-trans-LTB4; 15(S)-HETrE; 15-deoxy-PGD2; androsterone sulfate; 15(S)-HEPE; leukotriene B5; 14,15-DiHETE; cortisone; Dodecanedioic Acid; (9E)-octadecenoylcarnitine; methylmalonate; Hexadecanediocacid; homogentisate; homocarnosine; Homocitrulline; hexanoyl-CoA; linoleic-carnitine; L-pipecolate; (R)-mevalonate; L-hydroxylysine; Sebacicacid; Suberic Acid; N6,N6,N6-trimethyl-L-lysine; tetradecenoylcarnitine(5); thromboxane B2; urocanate; 10-HETE; 3-(3-Hydroxy-Phenyl)Propionate; 3-methoxytyramine; 5-aminolevulinate; D-Arabitol; allantoin; cis-gondoic acid; lauric acid; glycolate; L-cysteate; phenylacetate; 3-phosphoserine; hippurate; benzoate; normetanephrine; 16alpha-hydroxyestrone; retinal; maltotetraose; L-Prolinylglycine; dihydrobiopterin; tetrahydrobiopterin; Prolyl-Histidyl-Tyrosine; SM pool; L-Homocystine; F1alpha; N-acetylgalactosamine; N-acetylneuraminate; creatine-phosphate; azelaic acid; glycogenin G4G4; 3alpha,7alpha-dihydroxy-5beta-cholestanate; 3alpha,7alpha,12alpha-trihydroxy-5beta-cholestanate; 7-Ketolithocholate; 2-oxobutyrate; D-gluconic acid; fumarate; Glycylproline; malate; PPi; indoleacetate; NH4+; galactitol; glucuronate; putrescine; spermidine; xanthine; 4-hydroxybenzoate; 3,4-dihydroxyphenylacetate; phenylpyruvate; tyramine; 2-hydroxyphenylacetate; lanosterol; vanillylmandelate; glyoxalate; 2-methylbutyrylglycine; isovalerylglycine; Succinylacetone; 2-Hydroxy-Isovalerate; 2-Methyl-3-Hydroxy-Valerate; 3-Hydroxy-3-Methyl-Glutarate; 3-Hydroxy-Glutarate; 3-Hydroxy-Adipate; 3-Hydroxy-Sebacic Acid; 3-Hydoxy-Suberic Acid; 4-Hydroxy-Butyrate; isobutyrylglycine; N-acetyl-L-cysteine; 4-coumarate; 15(R)-HEPE; ecgonine-methyl ester; 12-hydroxy-arachidonate; 18-hydroxy-arachidonate; squalene; 5-guanidino-2-oxopentanoate; 4-androstene-3,17-dione.
Boundary reactions, extracellular, both ways: dehydroepiandrosterone; 5alpha-androstane-3,17-dione; 5alpha-androstane-3alpha,17beta-diol; estrone; 2-hydroxyestrone; 2-methoxyestradiol-17beta; 21-hydroxyallopregnanolone; 11-deoxycortisol; 11-deoxycorticosterone; pregnenolone; allopregnanolone; 17alpha-hydroxyprogesterone; 17alpha-hydroxypregnenolone; 5alpha-pregnane-3,20-dione; pregnenolone sulfate; 17alpha-hydroxypregnenolone sulfate; 24-hydroxycholesterol; 26-hydroxycholesterol; 25-hydroxycholesterol; desmosterol; cholesterol-sulfate; 3-iodo-L-tyrosine; 3,5-diiodo-L-tyrosine; 13-cis-retinoate; 9-cis-retinoate; 2,5-dihydroxybenzoate; 3,4-dihydroxymandelate; formyl-N-acetyl-5-methoxykynurenamine; peroxynitrite; (18R)-HEPE; 5(S)-HEPE; 5,15-DiHETE; 11-dehydro-thromboxane B2; 4-hydroxy-2-nonenal; homocysteine-thiolactone; gamma-glutamyl-cysteine; N8-acetylspermidine; 5-methoxytryptophol; melatonin; 6-hydroxymelatonin; picolinic acid; salsolinol; uroporphyrin I; N-methylhistamine; porphobilinogen; 1,3-diaminopropane; methylamine; propane-1,2-diol; L-xylulose; D-xylulose; malonic-dialdehyde; sphingosine; hexadecenoylcarnitine(9); imidazole-4-acetate; 5-hydroxytryptophol; 5,10-methylene-THF; protoporphyrin; aminoacetone; quinonoid dihydrobiopterin; sphinganine; selenomethionine; N1-acetylspermidine; calcitriol; pristanic acid; 12,13-hydroxyoctadec-9(z)-enoate; 9,10-hydroxyoctadec-12(Z)-enoate; fructose-1,6-bisphosphate; cocaine; 5-amino-2-oxopentanoic acid; apoE; Dopamine 4-O-Sulphate; Dopamine-4-O-Glucuronide; Dopamine-3-O-Glucuronide; 5-S-glutathionyl-dopamine; GD3; glucosylceramide pool; GM3; CMP-N-acetylneuraminate; GD2; GD1a; 3,4-Dihydroxyphenylethanol; PI pool; 12(S)-HHT; 5-S-glutathionyl-L-dopa; Ganglioside Gm1; NADH; Ursodeoxycholic acid 3-sulfate; 3'-S-hydroxy-pravastatin; 3'-S-hydroxy-pravastatin-tetranor; 5-hydroxy-fluvastatin; 6-beta-OH-gliclazide; allopurinol; desacyl dehydro-pravastatin; fluvastatin; Gliclazide; ibuprofen-R; oxypurinol; pravastatin; taurine conjugate of S-ibuprofen; 2-arachidonoylglycerol; TAG-chylomicron pool; (10Z)-heptadecenoic acid; (11Z,14Z)-eicosadienoic acid; (11Z,14Z,17Z)-eicosatrienoic acid; (13Z)-eicosenoic acid; (13Z,16Z)-docosadienoic acid; 10,13,16-docosatriynoic acid; 12,15,18,21-tetracosatetraenoic acid; 13,16,19-docosatrienoic acid; 9-eicosenoic acid; cis-cetoleic acid; henicosanoic acid; mead acid; nonadecylic acid; physeteric acid; tricosanoic acid; tridecylic acid; ximenic acid; retinyl palmitate; biomass; chenodiol; LacCer pool; steroids; arachidonate derivatives; 1,2-diacylglycerol-LD-PC pool.